A KEGG organism pathway
Organism: Corynebacterium accolens (Prokaryotes > Bacteria > Actinomycetota > Corynebacterium) (part 3 of 5)
Genes are placed on KEGG's reference pathway by orthology. The organism may not use every step.

[Reaction sequence 39]
2. O-Acetyl-L-serine + Hydrogen sulfide <=> L-Cysteine. O-Acetyl-L-serine + Hydrogen sulfide <=> L-Cysteine + Acetate (R00897, EC 2.5.1.47). Catalysed by cysteine synthase: cysK1 (CACC_09790).

[Reaction sequence 40]
1. Acetyl-CoA <=> Acetyl phosphate. Acetyl-CoA + Orthophosphate <=> CoA + Acetyl phosphate (R00230, EC 2.3.1.8). Catalysed by phosphate acetyltransferase: pta (CACC_10500).
2. Acetyl phosphate <=> Acetate. ATP + Acetate <=> ADP + Acetyl phosphate (R00315, EC 2.7.2.1). Catalysed by acetate kinase: ackA (CACC_10495).

[Reaction sequence 41]
1. L-Proline <=> (S)-1-Pyrroline-5-carboxylate. L-Proline + Quinone <=> (S)-1-Pyrroline-5-carboxylate + Hydroquinone (R01253, EC 1.5.5.2). Catalysed by RHH-type transcriptional regulator, proline utilization regulon repressor / proline dehydrogenase / delta 1-pyrroline-5-carboxylate dehydrogenase: putA (CACC_10665).
2. (S)-1-Pyrroline-5-carboxylate <=> L-Glutamate 5-semialdehyde. L-Glutamate 5-semialdehyde <=> (S)-1-Pyrroline-5-carboxylate + H2O (R03314). Non-enzymatic.
3. L-Glutamate 5-semialdehyde <=> L-Glutamate. L-Glutamate 5-semialdehyde + NADP+ + H2O <=> L-Glutamate + NADPH + H+ (R13148, EC 1.2.1.88). Catalysed by RHH-type transcriptional regulator, proline utilization regulon repressor / proline dehydrogenase / delta 1-pyrroline-5-carboxylate dehydrogenase: putA.

[Reaction sequence 42 (genes listed for only part of it)]
1. L-Glutamate <=> L-Glutamyl-tRNA(Glu). tRNA(Glu) + L-Glutamate + ATP <=> L-Glutamyl-tRNA(Glu) + Diphosphate + AMP (R05578, EC 6.1.1.17). Catalysed by glutamyl-tRNA synthetase: gluQ (CACC_00970), gltX (CACC_05645).
2. L-Glutamyl-tRNA(Glu) <=> (S)-4-Amino-5-oxopentanoate. Reaction R04109 (hemA), as in step 1 of reaction sequence 12.
3. (S)-4-Amino-5-oxopentanoate <=> 5-Aminolevulinate. Reaction R02272 (hemL2), as in step 2 of reaction sequence 12.
4. 5-Aminolevulinate <=> Porphobilinogen. Reaction R00036 (hemB), as in step 3 of reaction sequence 12.
5. Porphobilinogen <=> Hydroxymethylbilane. Reaction R00084 (hemC), as in step 4 of reaction sequence 12.
6. Hydroxymethylbilane <=> Uroporphyrinogen III. Reaction R03165 (nasF), as in step 5 of reaction sequence 12.
7. Uroporphyrinogen III <=> Coproporphyrinogen III. Reaction R03197 (hemE), as in step 6 of reaction sequence 12.
8. Coproporphyrinogen III <=> Protoporphyrinogen IX. Reaction R03220 or R06895. No gene is listed for this step.
9. Protoporphyrinogen IX <=> Protoporphyrin. Protoporphyrinogen IX + 3 Oxygen <=> Protoporphyrin + 3 Hydrogen peroxide (R03222, EC 1.3.3.4). Catalysed by protoporphyrinogen/coproporphyrinogen III oxidase: hemY.
10. Protoporphyrin <=> Heme. Protoporphyrin + Fe2+ <=> Heme + 2 H+ (R00310, EC 4.98.1.1). Catalysed by protoporphyrin/coproporphyrin ferrochelatase: hemH.

[Reaction sequence 43 (genes listed for only part of it)]
1. GTP <=> 2,5-Diamino-6-(5-phospho-D-ribosylamino)pyrimidin-4(3H)-one. GTP + 4 H2O <=> Formate + 2,5-Diamino-6-(5-phospho-D-ribosylamino)pyrimidin-4(3H)-one + 2 Orthophosphate (R00425, EC 3.5.4.25). Catalysed by 3,4-dihydroxy 2-butanone 4-phosphate synthase / GTP cyclohydrolase II: ribBA (CACC_06735).
2. 2,5-Diamino-6-(5-phospho-D-ribosylamino)pyrimidin-4(3H)-one <=> 5-Amino-6-(5'-phosphoribosylamino)uracil. 2,5-Diamino-6-(5-phospho-D-ribosylamino)pyrimidin-4(3H)-one + H2O <=> 5-Amino-6-(5'-phosphoribosylamino)uracil + Ammonia (R03459, EC 3.5.4.26). Catalysed by diaminohydroxyphosphoribosylaminopyrimidine deaminase / 5-amino-6-(5-phosphoribosylamino)uracil reductase: ribD (CACC_06745).
3. 5-Amino-6-(5'-phosphoribosylamino)uracil <=> 5-Amino-6-(5'-phospho-D-ribitylamino)uracil. 5-Amino-6-(5'-phospho-D-ribitylamino)uracil + NADP+ <=> 5-Amino-6-(5'-phosphoribosylamino)uracil + NADPH + H+ (R03458, EC 1.1.1.193). Catalysed by diaminohydroxyphosphoribosylaminopyrimidine deaminase / 5-amino-6-(5-phosphoribosylamino)uracil reductase: ribD.
4. 5-Amino-6-(5'-phospho-D-ribitylamino)uracil <=> 5-Amino-6-(1-D-ribitylamino)uracil. Reaction R07280. No gene is listed for this step.
5. New starting compound: D-Ribulose 5-phosphate <=> L-3,4-Dihydroxybutan-2-one 4-phosphate. D-Ribulose 5-phosphate <=> L-3,4-Dihydroxybutan-2-one 4-phosphate + Formate (R07281, EC 4.1.99.12). Catalysed by 3,4-dihydroxy 2-butanone 4-phosphate synthase / GTP cyclohydrolase II: ribBA.
6. 5-Amino-6-(1-D-ribitylamino)uracil + L-3,4-Dihydroxybutan-2-one 4-phosphate <=> 6,7-Dimethyl-8-(D-ribityl)lumazine. 5-Amino-6-(1-D-ribitylamino)uracil + L-3,4-Dihydroxybutan-2-one 4-phosphate <=> 6,7-Dimethyl-8-(D-ribityl)lumazine + 2 H2O + Orthophosphate (R04457, EC 2.5.1.78). Catalysed by 6,7-dimethyl-8-ribityllumazine synthase: ribH (CACC_06730).
7. 6,7-Dimethyl-8-(D-ribityl)lumazine <=> Riboflavin. 2 6,7-Dimethyl-8-(D-ribityl)lumazine <=> Riboflavin + 5-Amino-6-(1-D-ribitylamino)uracil (R00066, EC 2.5.1.9). Catalysed by riboflavin synthase: ribE (CACC_06740).
8. Riboflavin <=> FMN. ATP + Riboflavin <=> ADP + FMN (R00549, EC 2.7.1.26). Catalysed by riboflavin kinase / FMN adenylyltransferase: ribF (CACC_07535).
9. FMN <=> FAD. ATP + FMN <=> Diphosphate + FAD (R00161, EC 2.7.7.2). Catalysed by riboflavin kinase / FMN adenylyltransferase: ribF.

[Reaction sequence 44 (genes listed for only part of it)]
1. Chorismate <=> Isochorismate (R01717, EC 5.4.4.2). Catalysed by isochorismate synthase: dhbC (CACC_05600).
2. Isochorismate <=> 2-Succinyl-5-enolpyruvyl-6-hydroxy-3-cyclohexene-1-carboxylate. Isochorismate + 2-Oxoglutarate <=> 2-Succinyl-5-enolpyruvyl-6-hydroxy-3-cyclohexene-1-carboxylate + CO2 (R08165, EC 2.2.1.9). Catalysed by 2-succinyl-5-enolpyruvyl-6-hydroxy-3-cyclohexene-1-carboxylate synthase: menD (CACC_01990).
3. 2-Succinyl-5-enolpyruvyl-6-hydroxy-3-cyclohexene-1-carboxylate <=> (1R,6R)-6-Hydroxy-2-succinylcyclohexa-2,4-diene-1-carboxylate. Reaction R08166. No gene is listed for this step.
4. (1R,6R)-6-Hydroxy-2-succinylcyclohexa-2,4-diene-1-carboxylate <=> 2-Succinylbenzoate. 2-Succinylbenzoate + H2O <=> (1R,6R)-6-Hydroxy-2-succinylcyclohexa-2,4-diene-1-carboxylate (R04031, EC 4.2.1.113). Catalysed by o-succinylbenzoate synthase: ykfB (CACC_01925).
5. 2-Succinylbenzoate <=> 2-Succinylbenzoyl-CoA. ATP + 2-Succinylbenzoate + CoA <=> AMP + Diphosphate + 2-Succinylbenzoyl-CoA (R04030, EC 6.2.1.26). Catalysed by o-succinylbenzoate---CoA ligase: menE (CACC_01890).
6. 2-Succinylbenzoyl-CoA <=> 1,4-Dihydroxy-2-naphthoyl-CoA. 2-Succinylbenzoyl-CoA <=> 1,4-Dihydroxy-2-naphthoyl-CoA + H2O (R07263, EC 4.1.3.36). Catalysed by naphthoate synthase: menB (CACC_01900).
7. 1,4-Dihydroxy-2-naphthoyl-CoA <=> 1,4-Dihydroxy-2-naphthoate. Reaction R07262. No gene is listed for this step.
8. 1,4-Dihydroxy-2-naphthoate + all-trans-Polyprenyl diphosphate <=> Demethylmenaquinol. all-trans-Polyprenyl diphosphate + 1,4-Dihydroxy-2-naphthoate <=> Demethylmenaquinol + Diphosphate + CO2 (R10757, EC 2.5.1.74). Catalysed by 1,4-dihydroxy-2-naphthoate polyprenyltransferase: menA (CACC_01885).
9. Demethylmenaquinol <=> Menaquinol. Demethylmenaquinol + S-Adenosyl-L-methionine <=> Menaquinol + S-Adenosyl-L-homocysteine (R09736, EC 2.1.1.163). Catalysed by demethylmenaquinone methyltransferase / 2-methoxy-6-polyprenyl-1,4-benzoquinol methylase: ubiE (CACC_02005).

[Reaction sequence 45 (genes listed for only part of it)]
1. Phosphoenolpyruvate + D-Erythrose 4-phosphate <=> 2-Dehydro-3-deoxy-D-arabino-heptonate 7-phosphate. Phosphoenolpyruvate + D-Erythrose 4-phosphate + H2O <=> 2-Dehydro-3-deoxy-D-arabino-heptonate 7-phosphate + Orthophosphate (R01826, EC 2.5.1.54). Catalysed by 3-deoxy-7-phosphoheptulonate synthase: aroG (CACC_08285).
2. 2-Dehydro-3-deoxy-D-arabino-heptonate 7-phosphate <=> 3-Dehydroquinate. 2-Dehydro-3-deoxy-D-arabino-heptonate 7-phosphate <=> 3-Dehydroquinate + Orthophosphate (R03083, EC 4.2.3.4). Catalysed by 3-dehydroquinate synthase: aroB (CACC_06870).
3. 3-Dehydroquinate <=> 3-Dehydroshikimate. 3-Dehydroquinate <=> 3-Dehydroshikimate + H2O (R03084, EC 4.2.1.10). Catalysed by 3-dehydroquinate dehydratase II: aroQ (CACC_06865).
4. 3-Dehydroshikimate <=> Shikimate. Reaction R02413. No gene is listed for this step.
5. Shikimate <=> Shikimate 3-phosphate. ATP + Shikimate <=> ADP + Shikimate 3-phosphate (R02412, EC 2.7.1.71). Catalysed by shikimate kinase: aroK (CACC_06875).
6. Shikimate 3-phosphate <=> 5-O-(1-Carboxyvinyl)-3-phosphoshikimate. Phosphoenolpyruvate + Shikimate 3-phosphate <=> Orthophosphate + 5-O-(1-Carboxyvinyl)-3-phosphoshikimate (R03460, EC 2.5.1.19). Catalysed by 3-phosphoshikimate 1-carboxyvinyltransferase: aroA (CACC_03515).
7. 5-O-(1-Carboxyvinyl)-3-phosphoshikimate <=> Chorismate. 5-O-(1-Carboxyvinyl)-3-phosphoshikimate <=> Chorismate + Orthophosphate (R01714, EC 4.2.3.5). Catalysed by chorismate synthase: aroC (CACC_06880).

[Reaction sequence 46]
1. L-Glutamine <=> Carbamoyl phosphate. 2 ATP + L-Glutamine + HCO3- + H2O <=> 2 ADP + Orthophosphate + L-Glutamate + Carbamoyl phosphate (R00575, EC 6.3.5.5). Catalysed by carbamoyl-phosphate synthase large subunit: carB (CACC_06805); carbamoyl-phosphate synthase small subunit: carA (CACC_06810).
2. Carbamoyl phosphate <=> N-Carbamoyl-L-aspartate. Carbamoyl phosphate + L-Aspartate <=> Orthophosphate + N-Carbamoyl-L-aspartate (R01397, EC 2.1.3.2). Catalysed by aspartate carbamoyltransferase catalytic subunit: pyrB (CACC_06820).
3. N-Carbamoyl-L-aspartate <=> (S)-Dihydroorotate. (S)-Dihydroorotate + H2O <=> N-Carbamoyl-L-aspartate (R01993, EC 3.5.2.3). Catalysed by dihydroorotase: pyrC (CACC_06815).
4. (S)-Dihydroorotate <=> Orotate. (S)-Dihydroorotate + Quinone <=> Orotate + Hydroquinone (R01868, EC 1.3.5.2). Catalysed by dihydroorotate dehydrogenase: pyrD (CACC_06475).
5. Orotate + 5-Phospho-alpha-D-ribose 1-diphosphate <=> Orotidine 5'-phosphate. Orotidine 5'-phosphate + Diphosphate <=> Orotate + 5-Phospho-alpha-D-ribose 1-diphosphate (R01870, EC 2.4.2.10). Catalysed by orotate phosphoribosyltransferase: pyrE (CACC_10565).
6. Orotidine 5'-phosphate <=> UMP. Orotidine 5'-phosphate <=> UMP + CO2 (R00965, EC 4.1.1.23). Catalysed by orotidine-5'-phosphate decarboxylase: CACC_06800.

[Reaction sequence 47 (genes listed for only part of it)]
1. Sulfur-carrier protein <=> Adenylyl-[sulfur-carrier protein]. Reaction R07459. No gene is listed for this step.
2. Adenylyl-[sulfur-carrier protein] <=> Thiocarboxy-[sulfur-carrier protein]. Reaction R07461. No gene is listed for this step.
3. New starting compound: Glycine <=> Iminoglycine. Glycine + Oxygen <=> Iminoglycine + Hydrogen peroxide (R07463, EC 1.4.3.19). Catalysed by glycine oxidase: hcnC (CACC_05985).
4. 1-Deoxy-D-xylulose 5-phosphate + Iminoglycine + Thiocarboxy-[sulfur-carrier protein] <=> 2-[(2R,5Z)-2-Carboxy-4-methylthiazol-5(2H)-ylidene]ethyl phosphate. 1-Deoxy-D-xylulose 5-phosphate + Iminoglycine + Thiocarboxy-[sulfur-carrier protein] <=> 2-[(2R,5Z)-2-Carboxy-4-methylthiazol-5(2H)-ylidene]ethyl phosphate + Sulfur-carrier protein + 2 H2O (R10247, EC 2.8.1.10). Catalysed by thiazole synthase: thiG (CACC_05975).
5. 2-[(2R,5Z)-2-Carboxy-4-methylthiazol-5(2H)-ylidene]ethyl phosphate <=> 2-(2-Carboxy-4-methylthiazol-5-yl)ethyl phosphate. Reaction R09977. No gene is listed for this step.
6. New starting compound: Aminoimidazole ribotide <=> 4-Amino-2-methyl-5-(phosphooxymethyl)pyrimidine. Aminoimidazole ribotide + S-Adenosyl-L-methionine <=> 4-Amino-2-methyl-5-(phosphooxymethyl)pyrimidine + 5'-Deoxyadenosine + L-Methionine + Formate + CO (R03472, EC 4.1.99.17). Catalysed by phosphomethylpyrimidine synthase: thiC (CACC_05995).
7. 4-Amino-2-methyl-5-(phosphooxymethyl)pyrimidine <=> 4-Amino-5-hydroxymethyl-2-methylpyrimidine diphosphate. Reaction R04509 (thiD), as in step 3 of reaction sequence 32.
8. 4-Amino-5-hydroxymethyl-2-methylpyrimidine diphosphate + 2-(2-Carboxy-4-methylthiazol-5-yl)ethyl phosphate <=> Thiamin monophosphate. 4-Amino-5-hydroxymethyl-2-methylpyrimidine diphosphate + 2-(2-Carboxy-4-methylthiazol-5-yl)ethyl phosphate <=> Thiamin monophosphate + Diphosphate + CO2 (R10712, EC 2.5.1.3). Catalysed by thiamine-phosphate pyrophosphorylase: thiE1, thiE2; hydroxymethylpyrimidine kinase / phosphomethylpyrimidine kinase / thiamine-phosphate diphosphorylase: thiD.
9. Thiamin monophosphate <=> Thiamin diphosphate. ATP + Thiamin monophosphate <=> ADP + Thiamin diphosphate (R00617, EC 2.7.4.16). Catalysed by thiamine-monophosphate kinase: thiL (CACC_05735).

[Reaction sequence 48 (genes listed for only part of it)]
1. L-Aspartate <=> Iminoaspartate. Reaction R00481 or R07410 or R07407. No gene is listed for this step.
2. Iminoaspartate <=> Quinolinate. Quinolinate + 2 H2O + Orthophosphate <=> Iminoaspartate + Glycerone phosphate (R04292, EC 2.5.1.72). Catalysed by quinolinate synthase: nadA (CACC_04525).
3. Quinolinate <=> Nicotinate D-ribonucleotide. Nicotinate D-ribonucleotide + Diphosphate + CO2 <=> Quinolinate + 5-Phospho-alpha-D-ribose 1-diphosphate (R03348, EC 2.4.2.19). Catalysed by nicotinate-nucleotide pyrophosphorylase (carboxylating): nadC (CACC_04520).
4. Nicotinate D-ribonucleotide <=> Deamino-NAD+. ATP + Nicotinate D-ribonucleotide <=> Diphosphate + Deamino-NAD+ (R03005, EC 2.7.7.18). Catalysed by nicotinate-nucleotide adenylyltransferase: nadD (CACC_09140).
5. Deamino-NAD+ <=> NAD+. ATP + Deamino-NAD+ + Ammonia <=> AMP + Diphosphate + NAD+ (R00189, EC 6.3.1.5). Catalysed by NAD+ synthase: nadE (CACC_09675).

[Reaction sequence 49 (genes listed for only part of it)]
1. Nitrate <=> Nitrite. Nitrite + Acceptor + H2O <=> Nitrate + Reduced acceptor (R00798, EC 1.7.99.-). Catalysed by nitrate reductase / nitrite oxidoreductase, alpha subunit: narG (CACC_05230); nitrate reductase / nitrite oxidoreductase, beta subunit: narY (CACC_05225); nitrate reductase gamma subunit: narX1 (CACC_05215).
2. Nitrite <=> Nitric oxide. Nitric oxide + H2O + Ferricytochrome c <=> Nitrite + Ferrocytochrome c + H+ (R00783, EC 1.7.2.1). Catalysed by nitrite reductase (NO-forming): aniA (CACC_05210). Alternatively: Nitric oxide + H2O + Oxidized azurin <=> Nitrite + Reduced azurin + H+ (R00785, EC 1.7.2.1). Catalysed by nitrite reductase (NO-forming): aniA.
3. Nitric oxide <=> Nitrous oxide. 2 Nitric oxide + 2 Ferrocytochrome c + 2 H+ <=> Nitrous oxide + 2 Ferricytochrome c + H2O (R00294, EC 1.7.2.5). Catalysed by nitric oxide reductase subunit B: norB (CACC_02870).
4. Nitrous oxide <=> Nitrogen. Reaction R02804. No gene is listed for this step.

[Reaction sequence 50 (genes listed for only part of it)]
1. GTP <=> (8S)-3',8-Cyclo-7,8-dihydroguanosine 5'-triphosphate. GTP + S-Adenosyl-L-methionine + Reduced acceptor <=> (8S)-3',8-Cyclo-7,8-dihydroguanosine 5'-triphosphate + 5'-Deoxyadenosine + L-Methionine + Acceptor (R09394, EC 4.1.99.22). Catalysed by GTP 3',8-cyclase: moaA (CACC_05260).
2. (8S)-3',8-Cyclo-7,8-dihydroguanosine 5'-triphosphate <=> Precursor Z. (8S)-3',8-Cyclo-7,8-dihydroguanosine 5'-triphosphate + H2O <=> Precursor Z + Diphosphate (R11372, EC 4.6.1.17). Catalysed by cyclic pyranopterin monophosphate synthase: moaC2 (CACC_05250).
3. Precursor Z <=> Molybdopterin. Precursor Z + 2 Thiocarboxy-[sulfur-carrier protein] <=> Molybdopterin + 2 Sulfur-carrier protein (R09395, EC 2.8.1.12). Catalysed by molybdopterin synthase catalytic subunit: moaE1 (CACC_00735).
4. Molybdopterin <=> Adenylated molybdopterin. Reaction R09726. No gene is listed for this step.
5. Adenylated molybdopterin <=> Molybdoenzyme molybdenum cofactor. Adenylated molybdopterin + Molybdate <=> Molybdoenzyme molybdenum cofactor + AMP + H2O (R09735, EC 2.10.1.1). Catalysed by molybdopterin molybdotransferase: moeA1 (CACC_00745), moeA2 (CACC_04200), moeA3 (CACC_05255).

[Reaction sequence 51 (genes listed for only part of it)]
1. AMP <=> IMP. Reaction R00181. No gene is listed for this step.
2. IMP <=> Inosine. IMP + H2O <=> Inosine + Orthophosphate (R01126, EC 3.1.3.5). Catalysed by 5'-nucleotidase: yhcR (CACC_06990); 5'-nucleotidase: nagD (CACC_08590).
3. From the substrate of step 1: AMP <=> Adenosine. AMP + H2O <=> Adenosine + Orthophosphate (R00183, EC 3.1.3.5). Catalysed by 5'-nucleotidase: yhcR; 5'-nucleotidase: nagD.
4. Adenosine <=> Inosine. Adenosine + H2O <=> Inosine + Ammonia (R01560, EC 3.5.4.4). Catalysed by adenosine deaminase: CACC_02965; purine-nucleoside/S-methyl-5'-thioadenosine phosphorylase / adenosine deaminase: yfiH (CACC_08180).
5. Inosine <=> Hypoxanthine. Inosine + Orthophosphate <=> Hypoxanthine + alpha-D-Ribose 1-phosphate (R01863, EC 2.4.2.1). Catalysed by purine-nucleoside phosphorylase: deoD (CACC_02085); purine-nucleoside/S-methyl-5'-thioadenosine phosphorylase / adenosine deaminase: yfiH.
6. Hypoxanthine <=> Xanthine. Reaction R01768 or R01769. No gene is listed for this step.
7. Xanthine <=> Urate. Reaction R02103 or R02107. No gene is listed for this step.

[Reaction sequence 52]
1. Chorismate <=> Prephenate (R01715, EC 5.4.99.5). Catalysed by chorismate mutase: CACC_04060.
2. Prephenate <=> Phenylpyruvate. Prephenate <=> Phenylpyruvate + H2O + CO2 (R01373, EC 4.2.1.51). Catalysed by prephenate dehydratase: pheA (CACC_11180).
3. Phenylpyruvate <=> L-Phenylalanine. L-Phenylalanine + 2-Oxoglutarate <=> Phenylpyruvate + L-Glutamate (R00694, EC 2.6.1.9). Catalysed by histidinol-phosphate aminotransferase: pat1, pat2, hisC.

[Reaction sequence 53]
1. Chorismate <=> Prephenate. Reaction R01715 (CACC_04060), as in step 1 of reaction sequence 52.
2. Prephenate <=> 3-(4-Hydroxyphenyl)pyruvate. Prephenate + NAD+ <=> 3-(4-Hydroxyphenyl)pyruvate + CO2 + NADH + H+ (R01728, EC 1.3.1.12). Catalysed by prephenate dehydrogenase: CACC_00890.
3. 3-(4-Hydroxyphenyl)pyruvate <=> L-Tyrosine. L-Tyrosine + 2-Oxoglutarate <=> 3-(4-Hydroxyphenyl)pyruvate + L-Glutamate (R00734, EC 2.6.1.9). Catalysed by histidinol-phosphate aminotransferase: pat1, pat2, hisC.

[Reaction sequence 54 (genes listed for only part of it)]
1. L-Glutamate <=> 4-Aminobutanoate. Reaction R00261. No gene is listed for this step.
2. 4-Aminobutanoate <=> Succinate semialdehyde. 4-Aminobutanoate + 2-Oxoglutarate <=> Succinate semialdehyde + L-Glutamate (R01648, EC 2.6.1.19). Catalysed by 4-aminobutyrate aminotransferase / (S)-3-amino-2-methylpropionate transaminase / 5-aminovalerate transaminase: davT (CACC_00520).
3. Succinate semialdehyde <=> Succinate. Succinate semialdehyde + NAD+ + H2O <=> Succinate + NADH + H+ (R00713, EC 1.2.1.16). Catalysed by succinate-semialdehyde dehydrogenase / glutarate-semialdehyde dehydrogenase: gabD1 (CACC_08740), gabD2 (CACC_10750), gabD3 (CACC_11560). Alternatively: Succinate semialdehyde + NADP+ + H2O <=> Succinate + NADPH + H+ (R00714, EC 1.2.1.16, 1.2.1.79). Catalysed by succinate-semialdehyde dehydrogenase / glutarate-semialdehyde dehydrogenase: gabD1, gabD2, gabD3.

[Reaction sequence 55 (genes listed for only part of it)]
1. UMP <=> UDP. ATP + UMP <=> ADP + UDP (R00158, EC 2.7.4.22). Catalysed by uridylate kinase: pyrH (CACC_07710).
2. UDP <=> UTP. ATP + UDP <=> ADP + UTP (R00156, EC 2.7.4.6). Catalysed by nucleoside-diphosphate kinase: ndk.
3. UTP <=> CTP. Reaction R00571 or R00573. No gene is listed for this step.
4. CTP <=> CDP. ATP + CDP <=> ADP + CTP (R00570, EC 2.7.4.6). Catalysed by nucleoside-diphosphate kinase: ndk.

[Reaction sequence 56 (genes listed for only part of it)]
1. L-Valine <=> 3-Methyl-2-oxobutanoic acid. Reaction R01214 (ilvE), as in step 5 of reaction sequence 5.
2. 3-Methyl-2-oxobutanoic acid <=> 2-Dehydropantoate. 5,10-Methylenetetrahydrofolate + 3-Methyl-2-oxobutanoic acid + H2O <=> Tetrahydrofolate + 2-Dehydropantoate (R01226, EC 2.1.2.11). Catalysed by 3-methyl-2-oxobutanoate hydroxymethyltransferase: panB (CACC_09265).
3. 2-Dehydropantoate <=> (R)-Pantoate. Reaction R02472. No gene is listed for this step.
4. New starting compound: L-Aspartate <=> beta-Alanine. Reaction R00489. No gene is listed for this step.
5. (R)-Pantoate + beta-Alanine <=> Pantothenate. ATP + (R)-Pantoate + beta-Alanine <=> AMP + Diphosphate + Pantothenate (R02473, EC 6.3.2.1). Catalysed by pantoate--beta-alanine ligase: panC1 (CACC_09270), panC2 (CACC_10250).

[Reaction sequence 57 (genes listed for only part of it)]
1. Sulfate <=> Adenylyl sulfate. ATP + Sulfate <=> Diphosphate + Adenylyl sulfate (R00529, EC 2.7.7.4). Catalysed by sulfate adenylyltransferase subunit 1: cysNC (CACC_10700); sulfate adenylyltransferase subunit 2: cysD (CACC_10705).
2. Adenylyl sulfate <=> 3'-Phosphoadenylyl sulfate. Reaction R00509. No gene is listed for this step.
3. 3'-Phosphoadenylyl sulfate <=> Sulfite. Thioredoxin + 3'-Phosphoadenylyl sulfate <=> Thioredoxin disulfide + Sulfite + Adenosine 3',5'-bisphosphate (R02021, EC 1.8.4.8). Catalysed by phosphoadenosine phosphosulfate reductase: cysH (CACC_10710).
4. Sulfite <=> Hydrogen sulfide. Hydrogen sulfide + 6 Oxidized ferredoxin + 3 H2O <=> Sulfite + 6 Reduced ferredoxin + 6 H+ (R00859, EC 1.8.7.1). Catalysed by sulfite reductase (ferredoxin): sir (CACC_03415).

[Reaction sequence 58 (genes listed for only part of it)]
1. Pyruvate <=> (R)-2-Methylmalate. Reaction R07399. No gene is listed for this step.
2. (R)-2-Methylmalate <=> 2-Methylmaleate. (R)-2-Methylmalate <=> 2-Methylmaleate + H2O (R03896, EC 4.2.1.35). Catalysed by 3-isopropylmalate/(R)-2-methylmalate dehydratase large subunit: leuC; 3-isopropylmalate/(R)-2-methylmalate dehydratase small subunit: leuD.
3. 2-Methylmaleate <=> D-erythro-3-Methylmalate. 2-Methylmaleate + H2O <=> D-erythro-3-Methylmalate (R03898, EC 4.2.1.35). Catalysed by 3-isopropylmalate/(R)-2-methylmalate dehydratase large subunit: leuC; 3-isopropylmalate/(R)-2-methylmalate dehydratase small subunit: leuD.
4. D-erythro-3-Methylmalate <=> 2-Oxobutanoate. 2-Oxobutanoate + CO2 + NADH + H+ <=> D-erythro-3-Methylmalate + NAD+ (R00994, EC 1.1.1.85). Catalysed by 3-isopropylmalate dehydrogenase: leuB.

[Reaction sequence 59 (genes listed for only part of it)]
1. L-Methionine <=> S-Adenosyl-L-methionine. Orthophosphate + Diphosphate + S-Adenosyl-L-methionine <=> ATP + L-Methionine + H2O (R00177, EC 2.5.1.6). Catalysed by S-adenosylmethionine synthetase: metK (CACC_06775).
2. S-Adenosyl-L-methionine <=> S-Adenosyl-L-homocysteine. Reaction R10404. No gene is listed for this step.
3. S-Adenosyl-L-homocysteine <=> S-Ribosyl-L-homocysteine. S-Adenosyl-L-homocysteine + H2O <=> S-Ribosyl-L-homocysteine + Adenine (R00194, EC 3.2.2.9). Catalysed by adenosylhomocysteine nucleosidase: mtnN (CACC_10695).
4. S-Ribosyl-L-homocysteine <=> L-Homocysteine. S-Ribosyl-L-homocysteine <=> (S)-4,5-Dihydroxypentane-2,3-dione + L-Homocysteine (R01291, EC 4.4.1.21). Catalysed by S-ribosylhomocysteine lyase: luxS (CACC_01695).
5. L-Homocysteine <=> L-Cystathionine. Reaction R10305. No gene is listed for this step.
6. L-Cystathionine <=> L-Cysteine. Reaction R01001. No gene is listed for this step.

[Reaction sequence 60 (genes listed for only part of it)]
1. Triacylglycerol <=> 1,2-Diacyl-sn-glycerol. Triacylglycerol + H2O <=> 1,2-Diacyl-sn-glycerol + Fatty acid (R02250, EC 3.1.1.3). Catalysed by triacylglycerol lipase: lip (CACC_00320).
2. 1,2-Diacyl-sn-glycerol <=> 1-Acylglycerol. 1,2-Diacyl-sn-glycerol + H2O <=> 1-Acylglycerol + Fatty acid (R02687, EC 3.1.1.3). Catalysed by triacylglycerol lipase: lip.
3. 1-Acylglycerol <=> Glycerol. Reaction R01351. No gene is listed for this step.

[Reaction sequence 61 (genes listed for only part of it)]
1. GMP <=> Guanosine. GMP + H2O <=> Guanosine + Orthophosphate (R01227, EC 3.1.3.5). Catalysed by 5'-nucleotidase: yhcR; 5'-nucleotidase: nagD.
2. Guanosine <=> Guanine. Guanosine + Orthophosphate <=> Guanine + alpha-D-Ribose 1-phosphate (R02147, EC 2.4.2.1). Catalysed by purine-nucleoside phosphorylase: deoD; purine-nucleoside/S-methyl-5'-thioadenosine phosphorylase / adenosine deaminase: yfiH.
3. Guanine <=> Xanthine. Reaction R01676. No gene is listed for this step.
4. Xanthine <=> Urate. Reaction R02103 or R02107. No gene is listed for this step.

[Further reactions]
Acetoacetyl-[acp] <=> (3R)-3-Hydroxybutanoyl-[acyl-carrier protein]. (3R)-3-Hydroxybutanoyl-[acyl-carrier protein] + NADP+ <=> Acetoacetyl-[acp] + NADPH + H+ (R04533, EC 1.1.1.100). Catalysed by 3-oxoacyl-[acyl-carrier protein] reductase: ped (CACC_09290).
3-Oxohexanoyl-[acp] <=> (3R)-3-Hydroxyhexanoyl-[acyl-carrier protein]. (3R)-3-Hydroxyhexanoyl-[acyl-carrier protein] + NADP+ <=> 3-Oxohexanoyl-[acp] + NADPH + H+ (R04953, EC 1.1.1.100). Catalysed by 3-oxoacyl-[acyl-carrier protein] reductase: ped.
3-Oxooctanoyl-[acp] <=> (3R)-3-Hydroxyoctanoyl-[acyl-carrier protein]. (3R)-3-Hydroxyoctanoyl-[acyl-carrier protein] + NADP+ <=> 3-Oxooctanoyl-[acp] + NADPH + H+ (R04536, EC 1.1.1.100). Catalysed by 3-oxoacyl-[acyl-carrier protein] reductase: ped.
3-Oxodecanoyl-[acp] <=> (3R)-3-Hydroxydecanoyl-[acyl-carrier protein]. (3R)-3-Hydroxydecanoyl-[acyl-carrier protein] + NADP+ <=> 3-Oxodecanoyl-[acp] + NADPH (R04534, EC 1.1.1.100). Catalysed by 3-oxoacyl-[acyl-carrier protein] reductase: ped.
3-Oxododecanoyl-[acp] <=> (3R)-3-Hydroxydodecanoyl-[acyl-carrier protein]. (3R)-3-Hydroxydodecanoyl-[acyl-carrier protein] + NADP+ <=> 3-Oxododecanoyl-[acp] + NADPH + H+ (R04964, EC 1.1.1.100). Catalysed by 3-oxoacyl-[acyl-carrier protein] reductase: ped.
3-Oxotetradecanoyl-[acp] <=> (3R)-3-Hydroxytetradecanoyl-[acyl-carrier protein]. (3R)-3-Hydroxytetradecanoyl-[acyl-carrier protein] + NADP+ <=> 3-Oxotetradecanoyl-[acp] + NADPH + H+ (R04566, EC 1.1.1.100). Catalysed by 3-oxoacyl-[acyl-carrier protein] reductase: ped.
3-Oxohexadecanoyl-[acp] <=> (3R)-3-Hydroxypalmitoyl-[acyl-carrier protein]. (3R)-3-Hydroxypalmitoyl-[acyl-carrier protein] + NADP+ <=> 3-Oxohexadecanoyl-[acp] + NADPH + H+ (R04543, EC 1.1.1.100). Catalysed by 3-oxoacyl-[acyl-carrier protein] reductase: ped.
3-Oxohexanoyl-CoA <=> Butanoyl-CoA + Acetyl-CoA. Acetyl-CoA + Butanoyl-CoA <=> CoA + 3-Oxohexanoyl-CoA (R01177, EC 2.3.1.9). Catalysed by acetyl-CoA C-acetyltransferase: CACC_08800.
Acetoacetyl-CoA <=> Acetyl-CoA. 2 Acetyl-CoA <=> CoA + Acetoacetyl-CoA (R00238, EC 2.3.1.9). Catalysed by acetyl-CoA C-acetyltransferase: CACC_08800.
Acetyl-CoA <=> Malonyl-CoA. ATP + Acetyl-CoA + HCO3- <=> ADP + Orthophosphate + Malonyl-CoA (R00742, EC 6.4.1.2). Catalysed by acetyl-CoA carboxylase, biotin carboxylase subunit: accC2 (CACC_08765); acetyl-CoA carboxylase biotin carboxyl carrier protein: accB (CACC_08770); acetyl-CoA/propionyl-CoA/long-chain acyl-CoA carboxylase, biotin carboxylase, biotin carboxyl carrier protein: accA1, accC1.
Propenoyl-CoA <=> Propanoyl-CoA. Propanoyl-CoA + NADP+ <=> Propenoyl-CoA + NADPH + H+ (R00919, EC 1.3.1.-). Catalysed by acrylyl-CoA reductase (NADPH): acuI (CACC_11500).
Propanoyl-CoA <=> (S)-Methylmalonyl-CoA. ATP + Propanoyl-CoA + HCO3- <=> ADP + Orthophosphate + (S)-Methylmalonyl-CoA (R01859, EC 6.4.1.3). Catalysed by acetyl-CoA/propionyl-CoA/long-chain acyl-CoA carboxylase, biotin carboxylase, biotin carboxyl carrier protein: accA1, accC1; propionyl-CoA/long-chain acyl-CoA carboxylase carboxyl transferase subunit: accD1; acyl-CoA carboxylase epsilon subunit: CACC_03100.
Pyruvate <=> Oxaloacetate. ATP + Pyruvate + HCO3- <=> ADP + Orthophosphate + Oxaloacetate (R00344, EC 6.4.1.1). Catalysed by pyruvate carboxylase: cfiB (CACC_03035).
2-Oxoglutarate <=> L-Glutamate. L-Glutamate + NADP+ + H2O <=> 2-Oxoglutarate + Ammonia + NADPH + H+ (R00248, EC 1.4.1.4). Catalysed by glutamate dehydrogenase (NADP+): gdhA (CACC_07915).
D-Erythrose 4-phosphate + Glycerone phosphate <=> Sedoheptulose 1,7-bisphosphate. Sedoheptulose 1,7-bisphosphate <=> Glycerone phosphate + D-Erythrose 4-phosphate (R01829, EC 4.1.2.13). Catalysed by fructose-bisphosphate aldolase, class II: fba.
5'-Methylthioadenosine <=> 5-Methylthio-D-ribose. 5'-Methylthioadenosine + H2O <=> Adenine + 5-Methylthio-D-ribose (R01401, EC 3.2.2.9). Catalysed by adenosylhomocysteine nucleosidase: mtnN.
5'-Methylthioadenosine <=> S-Methyl-5-thio-D-ribose 1-phosphate. 5'-Methylthioadenosine + Orthophosphate <=> Adenine + S-Methyl-5-thio-D-ribose 1-phosphate (R01402, EC 2.4.2.28). Catalysed by purine-nucleoside/S-methyl-5'-thioadenosine phosphorylase / adenosine deaminase: yfiH.
Uroporphyrinogen III <=> Precorrin 2. 2 S-Adenosyl-L-methionine + Uroporphyrinogen III <=> 2 S-Adenosyl-L-homocysteine + Precorrin 2 (R03194, EC 2.1.1.107). Catalysed by uroporphyrin-III C-methyltransferase: sumT (CACC_03435); uroporphyrinogen III methyltransferase / synthase: nasF.
Dolichyl phosphate D-mannose + [Protein]-L-serine <=> (Man)1 (Ser/Thr)1. Dolichyl phosphate D-mannose + [Protein]-L-serine <=> Dolichyl phosphate + G13027 (R07620, EC 2.4.1.109). Catalysed by dolichyl-phosphate-mannose-protein mannosyltransferase: pmt (CACC_04230).
5-Aminopentanoate <=> 5-Oxopentanoate. 5-Aminopentanoate + 2-Oxoglutarate <=> 5-Oxopentanoate + L-Glutamate (R02274, EC 2.6.1.48). Catalysed by 4-aminobutyrate aminotransferase / (S)-3-amino-2-methylpropionate transaminase / 5-aminovalerate transaminase: davT.
5-Oxopentanoate <=> Glutarate. 5-Oxopentanoate + NAD+ + H2O <=> Glutarate + NADH + H+ (R02401, EC 1.2.1.20). Catalysed by succinate-semialdehyde dehydrogenase / glutarate-semialdehyde dehydrogenase: gabD1, gabD2, gabD3.
Precorrin 3A <=> Precorrin 3B. Precorrin 3A + Oxygen + NADH + H+ <=> Precorrin 3B + NAD+ + H2O (R05217, EC 1.14.13.83). Catalysed by precorrin-3B synthase: CACC_06350.
D-Glycerate <=> 2-Phospho-D-glycerate. D-Glycerate + ATP <=> 2-Phospho-D-glycerate + ADP (R08572, EC 2.7.1.165). Catalysed by glycerate 2-kinase: garK (CACC_07920).
3-Ketoglutaryl-[acp] methyl ester <=> 3-Hydroxyglutaryl-[acp] methyl ester. 3-Ketoglutaryl-[acp] methyl ester + NADPH + H+ <=> 3-Hydroxyglutaryl-[acp] methyl ester + NADP+ (R10116, EC 1.1.1.100). Catalysed by 3-oxoacyl-[acyl-carrier protein] reductase: ped.
3-Ketopimeloyl-[acp] methyl ester <=> 3-Hydroxypimeloyl-[acp] methyl ester. 3-Ketopimeloyl-[acp] methyl ester + NADPH + H+ <=> 3-Hydroxypimeloyl-[acp] methyl ester + NADP+ (R10120, EC 1.1.1.100). Catalysed by 3-oxoacyl-[acyl-carrier protein] reductase: ped.
2-Methoxy-6-all-trans-polyprenyl-1,4-benzoquinol <=> 5-Methoxy-2-methyl-3-(all-trans-polyprenyl)benzene-1,4-diol. S-Adenosyl-L-methionine + 2-Methoxy-6-all-trans-polyprenyl-1,4-benzoquinol <=> S-Adenosyl-L-homocysteine + 5-Methoxy-2-methyl-3-(all-trans-polyprenyl)benzene-1,4-diol (R09737, EC 2.1.1.201). Catalysed by demethylmenaquinone methyltransferase / 2-methoxy-6-polyprenyl-1,4-benzoquinol methylase: ubiE.

Name of this pathway: Metabolic pathways - Corynebacterium accolens
KEGG pathway cacc01100
